lysine degradation, tryptophan metabolism, fatty acid degradation in an organism or community that the file does not name
Subsystem of complete metabolite info (LewisLabUCSD/celegans_reconciliation), a genome-scale metabolic model of an organism or community that the file does not name. It holds 3 reactions and 1 gene.

1. glutaryl-CoA dehydrogenase, EC 1.3.8.6
   2 Guanine [mitochondrion] + fa9p0isocrn [mitochondrion] + gluser [cytosol] <=> Carbon monoxide [extracellular space] + fad_stem_group [cytosol] + ATP C10H12N5O13P3 [nucleus]
   Genes: F54D5.7
   Note: proteins: F54D5.7

2. glutaryl-CoA dehydrogenase, EC 1.3.8.6
   2 L-Gulono-1,4-lactone [cytosol] + Flavin adenine dinucleotide oxidized [extracellular space] + gluside [cytosol] <=> CO2 [extracellular space] + Flavin adenine dinucleotide reduced [extracellular space] + Crotonoyl-CoA [cytosol]
   Genes: F54D5.7
   Note: proteins: F54D5.7

3. glutaryl-CoA dehydrogenase, EC 1.3.8.6
   2 guln [cytosol] + Flavin adenine dinucleotide oxidized [mitochondrion] + gluside [cytosol] <=> CO2 [mitochondrion] + Flavin adenine dinucleotide reduced [mitochondrion] + Crotonoyl-CoA [mitochondrion]
   Genes: F54D5.7
   Note: proteins: F54D5.7